Cardiolipin Biosynthesis CL(14:0/16:0/a-17:0/i-24:0) (PW201693)

Organism: Homo sapiens
Category: Metabolic

Description:
Cardiolipin (CL) is an important component of the inner mitochondrial membrane where it constitutes about 20% of the total lipid composition. It is essential for the optimal function of numerous enzymes that are involved in mitochondrial energy metabolism (Wikipedia). Cardiolipin biosynthesis occurs mainly in the mitochondria, but there also exists an alternative synthesis route for CDP-diacylglycerol that takes place in the endoplasmic reticulum. This second route may supplement this pathway. All membrane-localized enzymes are coloured dark green in the image. First, dihydroxyacetone phosphate (or glycerone phosphate) from glycolysis is used by the cytosolic enzyme glycerol-3-phosphate dehydrogenase [NAD(+)] to synthesize sn-glycerol 3-phosphate. Second, the mitochondrial outer membrane enzyme glycerol-3-phosphate acyltransferase esterifies an acyl-group to the sn-1 position of sn-glycerol 3-phosphate to form 1-acyl-sn-glycerol 3-phosphate (lysophosphatidic acid or LPA). Third, the enzyme 1-acyl-sn-glycerol-3-phosphate acyltransferase converts LPA into phosphatidic acid (PA or 1,2-diacyl-sn-glycerol 3-phosphate) by esterifying an acyl-group to the sn-2 position of the glycerol backbone. PA is then transferred to the inner mitochondrial membrane to continue cardiolipin synthesis. Fourth, magnesium-dependent phosphatidate cytidylyltransferase catalyzes the conversion of PA into CDP-diacylglycerol. Fifth, CDP-diacylglycerol--glycerol-3-phosphate 3-phosphatidyltransferase synthesizes phosphatidylglycerophosphate (PGP). Sixth, phosphatidylglycerophosphatase and protein-tyrosine phosphatase dephosphorylates PGP to form phosphatidylglycerol (PG). Last, cardiolipin synthase catalyzes the synthesis of cardiolipin by transferring a phosphatidyl group from a second CDP-diacylglycerol to PG. It requires a divalent metal cation cofactor.

Proteins:
Glycerol-3-phosphate dehydrogenase [NAD(+)], cytoplasmic (GPD1, P21695); 1-Acyl-sn-glycerol-3-phosphate acyltransferase epsilon (AGPAT5, Q9NUQ2); Phosphatidate cytidylyltransferase 2 (CDS2, O95674); CDP-diacylglycerol--glycerol-3-phosphate 3-phosphatidyltransferase, mitochondrial (PGS1, Q32NB8); Phosphatidylglycerophosphatase and protein-tyrosine phosphatase 1 (PTPMT1, Q8WUK0); Cardiolipin synthase (CRLS1, Q9UJA2); Glycerol-3-phosphate acyltransferase

Genes in the diagram:
GPAM

Metabolites:
CDP-DG(14:0/16:0); CDP-DG(a-17:0/i-24:0); Coenzyme A; Cytidine monophosphate; Cytidine triphosphate; Dihydroxyacetone phosphate; Glycerol 3-phosphate; Hydrogen Ion; LysoPA(14:0/0:0); NAD; NADH; PA(14:0/16:0); PG(16:0/16:0); PGP(14:0/16:0); Phosphate; Pyrophosphate; Tetradecanoyl-CoA ; Water

Reactions among these elements:
1. Dihydroxyacetone phosphate + NADH => Glycerol 3-phosphate + NAD; catalyst: Glycerol-3-phosphate dehydrogenase [NAD(+)], cytoplasmic (GPD1)
2. CDP-DG(14:0/16:0) + Glycerol 3-phosphate => PGP(14:0/16:0) + Cytidine monophosphate; catalyst: CDP-diacylglycerol--glycerol-3-phosphate 3-phosphatidyltransferase, mitochondrial
3. Tetradecanoyl-CoA  + Glycerol 3-phosphate => Coenzyme A + LysoPA(14:0/0:0); catalyst: Glycerol-3-phosphate acyltransferase (GPAM), glycerol-3-phosphate acyltransferase

References:
PMID 16678169, PMID 21173190, PMID 22409430, PMID 18238778